output_pathwaytools_HS (PaulineGHG/aucomana): glycine cleavage
Organism: an organism or community that the file does not name
3 reactions and 5 genes.

- glycine + H+ + a [glycine-cleavage complex H protein] N6-[(R)-lipoyl]-L-lysine <-> a [glycine-cleavage complex H protein] N6-aminomethyldihydrolipoyl-L-lysine + CO2 in the cytosol. glycine dehydrogenase (decarboxylating), encoded by (CP000802_1_3058) or (CP000802_1_3057).
- a [glycine-cleavage complex H protein] N6-aminomethyldihydrolipoyl-L-lysine + a tetrahydrofolate <-> a [glycine-cleavage complex H protein] N6-dihydrolipoyl-L-lysine + a 5,10-methylenetetrahydrofolate + ammonium in the cytosol. glycine cleavage system H protein, encoded by (CP000802_1_3058) or (CP000802_1_3059).
- a [glycine-cleavage complex H protein] N6-dihydrolipoyl-L-lysine + NAD+ <-> a [glycine-cleavage complex H protein] N6-[(R)-lipoyl]-L-lysine + NADH + H+ in the cytosol. glycine cleavage system H protein, encoded by (CP000802_1_3058) or (CP000802_1_0120) or (CP000802_1_0117).

Genes: CP000802_1_3058, CP000802_1_3057, CP000802_1_3059, CP000802_1_0120, CP000802_1_0117